Published model iOG654: Citrate cycle (TCA cycle)
Organism: an organism that the file does not name
10 reactions.
The model file names no subsystems; reactions are grouped by the subsystem or pathway that their identifiers have in BiGG, VMH, KEGG or MetaCyc, so a group may be only a fragment of its pathway.

reaction | equation | compartment | EC | gene rule | PMID
R01899: Isocitrate:NADP+ oxidoreductase (decarboxylating) | NADP+ + Isocitrate ⇌ NADPH + H+ + Oxalosuccinate | intracellular | - | - | -
R00268: Oxalosuccinate:NADP+ oxidoreductase (decarboxylating) | H+ + Oxalosuccinate ⇌ CO2 + 2-Oxoglutarate | intracellular | - | - | -
R01197: 1.2.7.3 | CoA + 2-Oxoglutarate + Oxidized ferredoxin ⇌ CO2 + Succinyl-CoA + Reduced ferredoxin | intracellular | - | - | -
R00405: Succinate:CoA ligase (ADP-forming) | ATP + CoA + Succinate ⇌ ADP + Orthophosphate + Succinyl-CoA | intracellular | - | - | -
R00344: Pyruvate:carbon-dioxide ligase (ADP-forming) | ATP + Pyruvate + HCO3- → ADP + Orthophosphate + Oxaloacetate + H+ | intracellular | - | - | -
R00351: Citrate oxaloacetate-lyase ((pro-3S)-CH2COO- -> acetyl-CoA) | H2O + Acetyl-CoA + Oxaloacetate → CoA + H+ + Citrate | intracellular | - | - | -
R01325: Citrate hydro-lyase | Citrate ⇌ H2O + cis-Aconitate | intracellular | - | - | -
R01900: Isocitrate hydro-lyase | Isocitrate ⇌ H2O + cis-Aconitate | intracellular | - | - | -
R00342: (S)-Malate:NADP+ oxidoreductase | NAD+ + (S)-Malate ⇌ NADH + Oxaloacetate + H+ | intracellular | - | - | -
R01082: (S)-Malate hydro-lyase | H2O + Fumarate ⇌ (S)-Malate | intracellular | - | - | -